One subsystem of BPE_RA6 (Devlin-Moyer/macaw), a genome-scale metabolic model of an organism or community that the file does not name: 4 reactions and 1 gene.

reaction | equation | compartment | EC | gene rule | PMID
thebaine,2-oxoglutarate:oxygen oxidoreductase (6-O-demethylating) | Oxygen + 2-Oxoglutarate + Thebaine <-> CO2 + Succinate + Formaldehyde + Neopinone | system | 1.14.11.31 | BP1954 | -
Oripavine,2-oxoglutarate:oxygen oxidoreductase (6-O-demethylating) | Oxygen + 2-Oxoglutarate + Oripavine <-> CO2 + Succinate + Formaldehyde + Morphinone | system | 1.14.11.31 | BP1954 | -
thebaine,2-oxoglutarate:oxygen oxidoreductase (3-O-demethylating) | Oxygen + 2-Oxoglutarate + Thebaine <-> CO2 + Succinate + Formaldehyde + Oripavine | system | 1.14.11.32 | BP1954 | -
codeine,2-oxoglutarate:oxygen oxidoreductase (3-O-demethylating) | Oxygen + 2-Oxoglutarate + Codeine <-> CO2 + Succinate + Formaldehyde + Morphine | system | 1.14.11.32 | BP1954 | -

Subsystem: Isoquinoline alkaloid biosynthesis